# 2-Acyl-sn-glycero-3-phosphoglycerol (N-C14:1) metabolism (SMP0692010)

Organism: Aquifex aeolicus
Category: Metabolite Pathway / Metabolic
Propagated by homology from SMP0653534

## Summary
The metabolism of 1-Acyl-sn-glycero-3-phosphoethanolamine compounds represents a tightly coordinated sequence of biosynthetic and degradative processes that connect lipid metabolism with central carbon pathways such as glycolysis. The pathway typically begins with the formation of glycerol 3-phosphate, generated through the NADPH-dependent reduction of dihydroxyacetone phosphate (DHAP) by glycerol-3-phosphate dehydrogenase, linking the lipid pathway to glycolytic intermediates. This glycerol 3-phosphate then serves as a foundational scaffold for phospholipid biosynthesis. In the first acylation step, glycerol-3-phosphate acyltransferase transfers an acyl group from a corresponding acyl-CoA (such as lauroyl-, myristoyl-, or palmitoyl-CoA) to the sn-1 position, producing a lysophosphatidic acid (LysoPA) species. A second acyl chain, typically unsaturated, is added at the sn-2 position by 1-acylglycerol-3-phosphate O-acyltransferase, forming a fully acylated phosphatidic acid (PA). This PA is then activated by CDP-diglyceride synthetase using cytidine triphosphate (CTP) to yield CDP-diacylglycerol (CDP-DG), a key intermediate in the biosynthesis of phospholipids. Through the action of phosphatidylserine synthase, L-serine is incorporated to form phosphatidylserine (PS), which is subsequently decarboxylated by phosphatidylserine decarboxylase to produce phosphatidylethanolamine (PE). This PE can then undergo N-acylation of its ethanolamine headgroup, catalyzed by phospholipase A1, which transfers an additional acyl group (often saturated) from an acyl-CoA to form 1-Acyl-sn-glycero-3-phosphoethanolamine (N-acyl-PE). At this point, the N-acyl-PE molecule may function as a membrane-associated signaling or structural lipid. However, it can also be routed back into central metabolism. Glycerophosphoryl diester phosphodiesterase hydrolyzes the compound to yield 1-acyl-sn-glycerol 3-phosphate, ethanolamine, and a proton. The liberated ethanolamine is further catabolized by ethanolamine ammonia-lyase, which converts it into acetaldehyde and ammonia. Acetaldehyde is then oxidized by acetaldehyde dehydrogenase in the presence of NAD⁺ and Coenzyme A to form acetyl-CoA, a core metabolic intermediate that feeds directly into the TCA cycle or glycolysis via the acetyl-CoA.